De Novo Triacylglycerol Biosynthesis TG(16:1(9Z)/20:5(5Z,8Z,11Z,14Z,17Z)/22:1(13Z)) (SMP0074494, PW075510)

Organism: Bos taurus
Category: Metabolite Pathway / Metabolic
Propagated by homology from SMP0021613

Description
A triglyceride (TG, triacylglycerol, TAG, or triacylglyceride) is an ester derived from glycerol and three fatty acids. Triglycerides are the main constituents of body fat in humans and other animals, as well as vegetable fat. They are also present in the blood to enable the bidirectional transference of adipose fat and blood glucose from the liver, and are a major component of human skin oils (Wikipedia). De novo biosynthesis of triglycerides is also known as the phosphatidic acid pathway, and it is mainly associated with the liver and adipose tissue. All membrane-localized enzymes are coloured dark green in the image. First, dihydroxyacetone phosphate (or glycerone phosphate) from glycolysis is used by the cytosolic enzyme glycerol-3-phosphate dehydrogenase [NAD(+)] to synthesize sn-glycerol 3-phosphate. Second, the mitochondrial outer membrane enzyme glycerol-3-phosphate acyltransferase esterifies an acyl-group to the sn-1 position of sn-glycerol 3-phosphate to form 1-acyl-sn-glycerol 3-phosphate (lysophosphatidic acid or LPA). The next three steps are localized to the endoplasmic reticulum membrane. The enzyme 1-acyl-sn-glycerol-3-phosphate acyltransferase converts LPA into phosphatidic acid (1,2-diacyl-sn-glycerol 3-phosphate) by esterifying an acyl-group to the sn-2 position of the glycerol backbone. Next, magnesium-dependent phosphatidate phosphatase catalyzes the conversion of phosphatidic acid into diacylglycerol. Last, the enzyme diacylglycerol O-acyltransferase synthesizes triacylglycerol from diacylglycerol and a fatty acyl-CoA.

Proteins
Glycerol-3-phosphate dehydrogenase [NAD(+)], cytoplasmic (GPD1, Q5EA88); Dihydroxyacetone phosphate acyltransferase (GNPAT, A4IF87); Lipin 1 (LPIN1, E1BPE8); Diacylglycerol O-acyltransferase 1 (DGAT1, Q8MK44); 1-acyl-sn-glycerol-3-phosphate acyltransferase alpha (AGPAT1, Q95JH2)

Metabolites
Coenzyme A; DG(16:1(9Z)/20:5(5Z,8Z,11Z,14Z,17Z)/0:0); Dihydroxyacetone phosphate; Eicosapentaenoyl-CoA; Erucoyl-CoA; Glycerol 3-phosphate; Hydrogen Ion; LPA(16:1(9Z)/0:0); NAD; NADH; PA(16:1(9Z)/20:5(5Z,8Z,11Z,14Z,17Z)); Palmitoleyl-CoA; Phosphate; TG(16:1(9Z)/20:5(5Z,8Z,11Z,14Z,17Z)/22:1(13Z)); Water

Reactions
1. NADH + Dihydroxyacetone phosphate + Hydrogen Ion => NAD + Glycerol 3-phosphate; catalyst: Glycerol-3-phosphate dehydrogenase [NAD(+)], cytoplasmic (GPD1)
2. Palmitoleyl-CoA + Glycerol 3-phosphate => Coenzyme A + LPA(16:1(9Z)/0:0); catalyst: Dihydroxyacetone phosphate acyltransferase (GNPAT)
3. Transport: LPA(16:1(9Z)/0:0) [Mitochondrial Outer Membrane] => LPA(16:1(9Z)/0:0) [Endoplasmic Reticulum Membrane]
4. Eicosapentaenoyl-CoA + LPA(16:1(9Z)/0:0) => Coenzyme A + PA(16:1(9Z)/20:5(5Z,8Z,11Z,14Z,17Z)); catalyst: 1-acyl-sn-glycerol-3-phosphate acyltransferase alpha (AGPAT1)
5. Water + PA(16:1(9Z)/20:5(5Z,8Z,11Z,14Z,17Z)) => DG(16:1(9Z)/20:5(5Z,8Z,11Z,14Z,17Z)/0:0) + Phosphate; catalyst: Lipin 1 (LPIN1)
6. DG(16:1(9Z)/20:5(5Z,8Z,11Z,14Z,17Z)/0:0) + Erucoyl-CoA => Coenzyme A + TG(16:1(9Z)/20:5(5Z,8Z,11Z,14Z,17Z)/22:1(13Z)); catalyst: Diacylglycerol O-acyltransferase 1 (DGAT1)

Linked pathways
Glycolysis via Dihydroxyacetone phosphate

References
PMID 8944226, PMID 16305752, PMID 11860120, PMID 19393038, PMID 11827942, PMID 12077321